Amino sugar and nucleotide sugar metabolism in an organism or community that the file does not name
Subsystem of Eubacterium_SEED_model (itsamit/BovineGut), a genome-scale metabolic model of an organism or community that the file does not name. It holds 18 reactions and 25 genes.
The model file names no subsystems; reactions are grouped by the subsystem or pathway that their identifiers have in BiGG, VMH, KEGG or MetaCyc, so a group may be only a fragment of its pathway.

1. ATP:L-arabinose 1-phosphotransferase (rxn01287_c0), EC 2.7.1.46
   ATP + L-Arabinose ⇌ ADP + H+ + beta-L-Arabinose 1-phosphate  (cytosol_0)
   Genes: fig|6666666.1032887.peg.516

2. CDP-3,6-dideoxy-D-glucose 2-epimerase (rxn02975_c0), EC 5.1.3.10
   CDPparatose ⇌ CDPtyvelose  (cytosol_0)
   Genes: fig|6666666.1032887.peg.1880

3. N-Acetyl-D-glucosamine-6-phosphate amidohydrolase (rxn01484_c0), EC 3.5.1.25
   H2O + N-Acetyl-D-glucosamine 6-phosphate ⇌ Acetate + D-Glucosamine phosphate  (cytosol_0)
   Genes: fig|6666666.1032887.peg.859

4. D-Glucosamine 1-phosphate 1,6-phosphomutase (rxn01485_c0), EC 5.4.2.10
   D-Glucosamine1-phosphate ⇌ D-Glucosamine phosphate  (cytosol_0)
   Genes: fig|6666666.1032887.peg.3948 or fig|6666666.1032887.peg.4065

5. UDP glucose 4 6 hydro lyase UDP 4 dehydro 6 deoxy D glucose forming (rxn00215_c0), EC 4.2.1.76
   UDP-glucose ⇌ H2O + UDP-4-oxo-6-deoxy-D-glucose  (cytosol_0)
   Genes: fig|6666666.1032887.peg.1768

6. UDP-N-acetylmuramate:NADP+ oxidoreductase (rxn02285_c0), EC 1.1.1.158, 1.3.1.98
   NADP + UDP-MurNAc ⇌ NADPH + H+ + UDP-N-acetylglucosamine enolpyruvate  (cytosol_0)
   Genes: fig|6666666.1032887.peg.3244

7. Phosphoenolpyruvate UDP N acetyl D glucosamine 1 carboxyvinyl transferase (rxn00461_c0), EC 2.5.1.7
   UDP-N-acetylglucosamine + Phosphoenolpyruvate ⇌ Phosphate + UDP-N-acetylglucosamine enolpyruvate  (cytosol_0)
   Genes: fig|6666666.1032887.peg.1921

8. chitobiose N acetylglucosaminohydrolase (rxn00016_c0), EC 3.2.1.52
   H2O + Chitobiose → 2 N-Acetyl-D-glucosamine  (cytosol_0)
   Genes: fig|6666666.1032887.peg.2498

9. N acetyl D glucosamine 2 epimerase (rxn00897_c0), EC 2.7.1.59, 5.1.3.8
   N-Acetyl-D-glucosamine ⇌ N-Acetyl-D-mannosamine  (cytosol_0)
   Genes: fig|6666666.1032887.peg.3023

10. phosphoenolpyruvate N acetyl D mannosamine C 1 carboxyvinyltransferase phosphate hydrolysing 2 carboxy 2 oxoethyl forming (rxn01316_c0), EC 2.5.1.56, 4.1.3.19
   H2O + Phosphoenolpyruvate + N-Acetyl-D-mannosamine → Phosphate + Neu5Ac  (cytosol_0)
   Genes: fig|6666666.1032887.peg.1355

11. CTP N acetylneuraminate cytidylyltransferase (rxn00827_c0), EC 2.7.7.43
   CTP + Neu5Ac → PPi + H+ + CMP-N-acetylneuraminate  (cytosol_0)
   Genes: fig|6666666.1032887.peg.1844 or fig|6666666.1032887.peg.3241

12. Acetyl-CoA:D-glucosamine-1-phosphate N-acetyltransferase (rxn03638_c0), EC 2.3.1.157
   Acetyl-CoA + D-Glucosamine1-phosphate → CoA + H+ + N-Acetyl-D-glucosamine1-phosphate  (cytosol_0)
   Genes: unknown gene and (fig|6666666.1032887.peg.15)

13. UTP:N-acetyl-alpha-D-glucosamine-1-phosphate uridylyltransferase (rxn00293_c0), EC 2.7.7.23
   UTP + N-Acetyl-D-glucosamine1-phosphate ⇌ PPi + UDP-N-acetylglucosamine  (cytosol_0)
   Genes: ((fig|6666666.1032887.peg.15) and unknown gene) or fig|6666666.1032887.peg.3284 or fig|6666666.1032887.peg.1408 or fig|6666666.1032887.peg.62 or fig|6666666.1032887.peg.1407

14. UDP-N-acetyl-D-glucosamine 2-epimerase (rxn00292_c0), EC 3.2.1.183, 5.1.3.14
   H2O + UDP-N-acetylglucosamine → UDP + N-Acetyl-D-mannosamine  (cytosol_0)
   Genes: fig|6666666.1032887.peg.1880

15. UDP-N-acetyl-D-glucosamine 4-epimerase (rxn00295_c0), EC 5.1.3.2, 5.1.3.7
   UDP-N-acetylglucosamine ⇌ UDP-N-acetyl-D-galactosamine  (cytosol_0)
   Genes: fig|6666666.1032887.peg.1353 or fig|6666666.1032887.peg.1370 or fig|6666666.1032887.peg.3285 or fig|6666666.1032887.peg.2795 or fig|6666666.1032887.peg.1852

16. UDP-N-acetyl-D-glucosamine 2-epimerase (rxn00297_c0), EC 5.1.3.14
   UDP-N-acetylglucosamine ⇌ UDP-N-acetyl-D-mannosamine  (cytosol_0)
   Genes: fig|6666666.1032887.peg.1880

17. ATP:D-galacturonate 1-phosphotransferase (rxn01455_c0), EC 2.7.1.44
   ATP + D-Galacturonate ⇌ ADP + H+ + D-Galacturonate 1-phosphate  (cytosol_0)
   Genes: fig|6666666.1032887.peg.3843

18. UDP-N-acetyl-D-glucosaminuronate 4-epimerase (rxn14342_c0), EC 5.1.3.-
   UDP-N-acetyl-D-glucosaminouronate ⇌ UDP-N-acetyl-D-galactosaminuronic acid  (cytosol_0)
   Genes: fig|6666666.1032887.peg.2914